# Fatty acid metabolism - Escherichia coli KO11FL
KEGG pathway ekf01212
Organism: Escherichia coli KO11FL (Prokaryotes > Bacteria > Enterobacteria > Escherichia)
The steps and any description are KEGG's general ones. This genome's genes are matched to them by orthology.
Class: Pathway map

[Fatty acid biosynthesis, elongation (module M00083, complete in this genome)]
1. Acetyl-[acyl-carrier protein] + Malonyl-[acyl-carrier protein] => Acetoacetyl-[acp]. Acetyl-[acyl-carrier protein] + Malonyl-[acyl-carrier protein] <=> Acetoacetyl-[acp] + CO2 + Acyl-carrier protein (R04355, EC 2.3.1.179, 2.3.1.41). Catalysed by 3-oxoacyl-[acyl-carrier-protein] synthase I: fabB (KO11_11080); 3-oxoacyl-[acyl-carrier-protein] synthase II: fabF (KO11_17245).
2. Acetoacetyl-[acp] => (3R)-3-Hydroxybutanoyl-[acyl-carrier protein]. (3R)-3-Hydroxybutanoyl-[acyl-carrier protein] + NADP+ <=> Acetoacetyl-[acp] + NADPH + H+ (R04533, EC 1.1.1.100). Catalysed by 3-oxoacyl-[acyl-carrier protein] reductase: fabG (KO11_17255).
3. (3R)-3-Hydroxybutanoyl-[acyl-carrier protein] => But-2-enoyl-[acyl-carrier protein]. (3R)-3-Hydroxybutanoyl-[acyl-carrier protein] <=> But-2-enoyl-[acyl-carrier protein] + H2O (R04428, EC 4.2.1.59). Catalysed by 3-hydroxyacyl-[acyl-carrier protein] dehydratase / trans-2-decenoyl-[acyl-carrier protein] isomerase: fabA (KO11_17955); 3-hydroxyacyl-[acyl-carrier-protein] dehydratase: fabZ (KO11_00870).
4. But-2-enoyl-[acyl-carrier protein] => Butyryl-[acp]. Butyryl-[acp] + NAD+ <=> But-2-enoyl-[acyl-carrier protein] + NADH + H+ (R04429, EC 1.3.1.9). Catalysed by enoyl-[acyl-carrier protein] reductase I: fabI (KO11_16370). Alternatively: Butyryl-[acp] + NADP+ <=> But-2-enoyl-[acyl-carrier protein] + NADPH + H+ (R04430, EC 1.3.1.10). Catalysed by enoyl-[acyl-carrier protein] reductase I: fabI.
5. Butyryl-[acp] + Malonyl-[acyl-carrier protein] => 3-Oxohexanoyl-[acp]. Butyryl-[acp] + Malonyl-[acyl-carrier protein] <=> 3-Oxohexanoyl-[acp] + CO2 + Acyl-carrier protein (R04952, EC 2.3.1.179, 2.3.1.41). Catalysed by 3-oxoacyl-[acyl-carrier-protein] synthase I: fabB; 3-oxoacyl-[acyl-carrier-protein] synthase II: fabF.
6. 3-Oxohexanoyl-[acp] => (3R)-3-Hydroxyhexanoyl-[acyl-carrier protein]. (3R)-3-Hydroxyhexanoyl-[acyl-carrier protein] + NADP+ <=> 3-Oxohexanoyl-[acp] + NADPH + H+ (R04953, EC 1.1.1.100). Catalysed by 3-oxoacyl-[acyl-carrier protein] reductase: fabG.
7. (3R)-3-Hydroxyhexanoyl-[acyl-carrier protein] => trans-Hex-2-enoyl-[acp]. (3R)-3-Hydroxyhexanoyl-[acyl-carrier protein] <=> trans-Hex-2-enoyl-[acp] + H2O (R04954, EC 4.2.1.59). Catalysed by 3-hydroxyacyl-[acyl-carrier protein] dehydratase / trans-2-decenoyl-[acyl-carrier protein] isomerase: fabA; 3-hydroxyacyl-[acyl-carrier-protein] dehydratase: fabZ.
8. trans-Hex-2-enoyl-[acp] => Hexanoyl-[acp]. Hexanoyl-[acp] + NAD+ <=> trans-Hex-2-enoyl-[acp] + NADH + H+ (R04955, EC 1.3.1.9). Catalysed by enoyl-[acyl-carrier protein] reductase I: fabI. Alternatively: Hexanoyl-[acp] + NADP+ <=> trans-Hex-2-enoyl-[acp] + NADPH + H+ (R04956, EC 1.3.1.10). Catalysed by enoyl-[acyl-carrier protein] reductase I: fabI.
9. Hexanoyl-[acp] + Malonyl-[acyl-carrier protein] => 3-Oxooctanoyl-[acp]. Hexanoyl-[acp] + Malonyl-[acyl-carrier protein] <=> 3-Oxooctanoyl-[acp] + CO2 + Acyl-carrier protein (R04957, EC 2.3.1.179, 2.3.1.41). Catalysed by 3-oxoacyl-[acyl-carrier-protein] synthase I: fabB; 3-oxoacyl-[acyl-carrier-protein] synthase II: fabF.
10. 3-Oxooctanoyl-[acp] => (3R)-3-Hydroxyoctanoyl-[acyl-carrier protein]. (3R)-3-Hydroxyoctanoyl-[acyl-carrier protein] + NADP+ <=> 3-Oxooctanoyl-[acp] + NADPH + H+ (R04536, EC 1.1.1.100). Catalysed by 3-oxoacyl-[acyl-carrier protein] reductase: fabG.
11. (3R)-3-Hydroxyoctanoyl-[acyl-carrier protein] => trans-Oct-2-enoyl-[acp]. (3R)-3-Hydroxyoctanoyl-[acyl-carrier protein] <=> trans-Oct-2-enoyl-[acp] + H2O (R04537, EC 4.2.1.59). Catalysed by 3-hydroxyacyl-[acyl-carrier protein] dehydratase / trans-2-decenoyl-[acyl-carrier protein] isomerase: fabA; 3-hydroxyacyl-[acyl-carrier-protein] dehydratase: fabZ.
12. trans-Oct-2-enoyl-[acp] => Octanoyl-[acp]. Octanoyl-[acp] + NAD+ <=> trans-Oct-2-enoyl-[acp] + NADH + H+ (R04958, EC 1.3.1.9). Catalysed by enoyl-[acyl-carrier protein] reductase I: fabI. Alternatively: Octanoyl-[acp] + NADP+ <=> trans-Oct-2-enoyl-[acp] + NADPH + H+ (R04959, EC 1.3.1.10). Catalysed by enoyl-[acyl-carrier protein] reductase I: fabI.
13. Octanoyl-[acp] + Malonyl-[acyl-carrier protein] => 3-Oxodecanoyl-[acp]. Octanoyl-[acp] + Malonyl-[acyl-carrier protein] <=> 3-Oxodecanoyl-[acp] + CO2 + Acyl-carrier protein (R04960, EC 2.3.1.179, 2.3.1.41). Catalysed by 3-oxoacyl-[acyl-carrier-protein] synthase I: fabB; 3-oxoacyl-[acyl-carrier-protein] synthase II: fabF.
14. 3-Oxodecanoyl-[acp] => (3R)-3-Hydroxydecanoyl-[acyl-carrier protein]. (3R)-3-Hydroxydecanoyl-[acyl-carrier protein] + NADP+ <=> 3-Oxodecanoyl-[acp] + NADPH (R04534, EC 1.1.1.100). Catalysed by 3-oxoacyl-[acyl-carrier protein] reductase: fabG.
15. (3R)-3-Hydroxydecanoyl-[acyl-carrier protein] => trans-Dec-2-enoyl-[acp]. (3R)-3-Hydroxydecanoyl-[acyl-carrier protein] <=> trans-Dec-2-enoyl-[acp] + H2O (R04535, EC 4.2.1.59). Catalysed by 3-hydroxyacyl-[acyl-carrier protein] dehydratase / trans-2-decenoyl-[acyl-carrier protein] isomerase: fabA; 3-hydroxyacyl-[acyl-carrier-protein] dehydratase: fabZ.
16. trans-Dec-2-enoyl-[acp] => Decanoyl-[acp]. Decanoyl-[acp] + NAD+ <=> trans-Dec-2-enoyl-[acp] + NADH + H+ (R04961, EC 1.3.1.9). Catalysed by enoyl-[acyl-carrier protein] reductase I: fabI. Alternatively: Decanoyl-[acp] + NADP+ <=> trans-Dec-2-enoyl-[acp] + NADPH + H+ (R04962, EC 1.3.1.10). Catalysed by enoyl-[acyl-carrier protein] reductase I: fabI.
17. Decanoyl-[acp] + Malonyl-[acyl-carrier protein] => 3-Oxododecanoyl-[acp]. Decanoyl-[acp] + Malonyl-[acyl-carrier protein] <=> 3-Oxododecanoyl-[acp] + CO2 + Acyl-carrier protein (R04963, EC 2.3.1.179, 2.3.1.41). Catalysed by 3-oxoacyl-[acyl-carrier-protein] synthase I: fabB; 3-oxoacyl-[acyl-carrier-protein] synthase II: fabF.
18. 3-Oxododecanoyl-[acp] => (3R)-3-Hydroxydodecanoyl-[acyl-carrier protein]. (3R)-3-Hydroxydodecanoyl-[acyl-carrier protein] + NADP+ <=> 3-Oxododecanoyl-[acp] + NADPH + H+ (R04964, EC 1.1.1.100). Catalysed by 3-oxoacyl-[acyl-carrier protein] reductase: fabG.
19. (3R)-3-Hydroxydodecanoyl-[acyl-carrier protein] => trans-Dodec-2-enoyl-[acp]. (3R)-3-Hydroxydodecanoyl-[acyl-carrier protein] <=> trans-Dodec-2-enoyl-[acp] + H2O (R04965, EC 4.2.1.59). Catalysed by 3-hydroxyacyl-[acyl-carrier protein] dehydratase / trans-2-decenoyl-[acyl-carrier protein] isomerase: fabA; 3-hydroxyacyl-[acyl-carrier-protein] dehydratase: fabZ.
20. trans-Dodec-2-enoyl-[acp] => Dodecanoyl-[acyl-carrier protein]. Dodecanoyl-[acyl-carrier protein] + NAD+ <=> trans-Dodec-2-enoyl-[acp] + NADH + H+ (R04724, EC 1.3.1.9). Catalysed by enoyl-[acyl-carrier protein] reductase I: fabI. Alternatively: Dodecanoyl-[acyl-carrier protein] + NADP+ <=> trans-Dodec-2-enoyl-[acp] + NADPH + H+ (R04725, EC 1.3.1.10). Catalysed by enoyl-[acyl-carrier protein] reductase I: fabI.
21. Dodecanoyl-[acyl-carrier protein] + Malonyl-[acyl-carrier protein] => 3-Oxotetradecanoyl-[acp]. Dodecanoyl-[acyl-carrier protein] + Malonyl-[acyl-carrier protein] <=> 3-Oxotetradecanoyl-[acp] + CO2 + Acyl-carrier protein (R04726, EC 2.3.1.179, 2.3.1.41). Catalysed by 3-oxoacyl-[acyl-carrier-protein] synthase I: fabB; 3-oxoacyl-[acyl-carrier-protein] synthase II: fabF.
22. 3-Oxotetradecanoyl-[acp] => (3R)-3-Hydroxytetradecanoyl-[acyl-carrier protein]. (3R)-3-Hydroxytetradecanoyl-[acyl-carrier protein] + NADP+ <=> 3-Oxotetradecanoyl-[acp] + NADPH + H+ (R04566, EC 1.1.1.100). Catalysed by 3-oxoacyl-[acyl-carrier protein] reductase: fabG.
23. (3R)-3-Hydroxytetradecanoyl-[acyl-carrier protein] => trans-Tetradec-2-enoyl-[acp]. (3R)-3-Hydroxytetradecanoyl-[acyl-carrier protein] <=> trans-Tetradec-2-enoyl-[acp] + H2O (R04568, EC 4.2.1.59). Catalysed by 3-hydroxyacyl-[acyl-carrier protein] dehydratase / trans-2-decenoyl-[acyl-carrier protein] isomerase: fabA; 3-hydroxyacyl-[acyl-carrier-protein] dehydratase: fabZ.
24. trans-Tetradec-2-enoyl-[acp] => Tetradecanoyl-[acp]. Tetradecanoyl-[acp] + NAD+ <=> trans-Tetradec-2-enoyl-[acp] + NADH + H+ (R04966, EC 1.3.1.9). Catalysed by enoyl-[acyl-carrier protein] reductase I: fabI. Alternatively: Tetradecanoyl-[acp] + NADP+ <=> trans-Tetradec-2-enoyl-[acp] + NADPH + H+ (R04967, EC 1.3.1.10). Catalysed by enoyl-[acyl-carrier protein] reductase I: fabI.
25. Tetradecanoyl-[acp] + Malonyl-[acyl-carrier protein] => 3-Oxohexadecanoyl-[acp]. Tetradecanoyl-[acp] + Malonyl-[acyl-carrier protein] <=> 3-Oxohexadecanoyl-[acp] + CO2 + Acyl-carrier protein (R04968, EC 2.3.1.179, 2.3.1.41). Catalysed by 3-oxoacyl-[acyl-carrier-protein] synthase I: fabB; 3-oxoacyl-[acyl-carrier-protein] synthase II: fabF.
26. 3-Oxohexadecanoyl-[acp] => (3R)-3-Hydroxypalmitoyl-[acyl-carrier protein]. (3R)-3-Hydroxypalmitoyl-[acyl-carrier protein] + NADP+ <=> 3-Oxohexadecanoyl-[acp] + NADPH + H+ (R04543, EC 1.1.1.100). Catalysed by 3-oxoacyl-[acyl-carrier protein] reductase: fabG.
27. (3R)-3-Hydroxypalmitoyl-[acyl-carrier protein] => trans-Hexadec-2-enoyl-[acp]. (3R)-3-Hydroxypalmitoyl-[acyl-carrier protein] <=> trans-Hexadec-2-enoyl-[acp] + H2O (R04544, EC 4.2.1.59). Catalysed by 3-hydroxyacyl-[acyl-carrier protein] dehydratase / trans-2-decenoyl-[acyl-carrier protein] isomerase: fabA; 3-hydroxyacyl-[acyl-carrier-protein] dehydratase: fabZ.
28. trans-Hexadec-2-enoyl-[acp] => Hexadecanoyl-[acp]. Hexadecanoyl-[acp] + NAD+ <=> trans-Hexadec-2-enoyl-[acp] + NADH + H+ (R04969, EC 1.3.1.9). Catalysed by enoyl-[acyl-carrier protein] reductase I: fabI. Alternatively: Hexadecanoyl-[acp] + NADP+ <=> trans-Hexadec-2-enoyl-[acp] + NADPH + H+ (R04970, EC 1.3.1.10). Catalysed by enoyl-[acyl-carrier protein] reductase I: fabI.

[beta-Oxidation (module M00087, complete in this genome)]
1. Palmitoyl-CoA => trans-Hexadec-2-enoyl-CoA. Palmitoyl-CoA + FAD <=> trans-Hexadec-2-enoyl-CoA + FADH2 (R01279, EC 1.3.99.-). Catalysed by acyl-CoA dehydrogenase: fadE (KO11_01160).
2. trans-Hexadec-2-enoyl-CoA <=> (S)-3-Hydroxyhexadecanoyl-CoA. (S)-3-Hydroxyhexadecanoyl-CoA <=> trans-Hexadec-2-enoyl-CoA + H2O (R04738, EC 4.2.1.17). Catalysed by enoyl-CoA hydratase: paaF (KO11_15225); 3-hydroxyacyl-CoA dehydrogenase / enoyl-CoA hydratase / 3-hydroxybutyryl-CoA epimerase: fadJ (KO11_10995); 3-hydroxyacyl-CoA dehydrogenase / enoyl-CoA hydratase / 3-hydroxybutyryl-CoA epimerase / enoyl-CoA isomerase: fadB (KO11_04240).
3. (S)-3-Hydroxyhexadecanoyl-CoA <=> 3-Oxopalmitoyl-CoA. (S)-3-Hydroxyhexadecanoyl-CoA + NAD+ <=> 3-Oxopalmitoyl-CoA + NADH + H+ (R04737, EC 1.1.1.35). Catalysed by 3-hydroxyacyl-CoA dehydrogenase / enoyl-CoA hydratase / 3-hydroxybutyryl-CoA epimerase: fadJ; 3-hydroxyacyl-CoA dehydrogenase / enoyl-CoA hydratase / 3-hydroxybutyryl-CoA epimerase / enoyl-CoA isomerase: fadB.
4. 3-Oxopalmitoyl-CoA <=> Tetradecanoyl-CoA + Acetyl-CoA. Tetradecanoyl-CoA + Acetyl-CoA <=> CoA + 3-Oxopalmitoyl-CoA (R03991, EC 2.3.1.16). Catalysed by acetyl-CoA acyltransferase: fadA (KO11_04235), fadI (KO11_10990).
5. Tetradecanoyl-CoA => trans-Tetradec-2-enoyl-CoA. Tetradecanoyl-CoA + FAD <=> trans-Tetradec-2-enoyl-CoA + FADH2 (R03990, EC 1.3.99.-). Catalysed by acyl-CoA dehydrogenase: fadE.
6. trans-Tetradec-2-enoyl-CoA <=> (S)-3-Hydroxytetradecanoyl-CoA. (S)-3-Hydroxytetradecanoyl-CoA <=> trans-Tetradec-2-enoyl-CoA + H2O (R04740, EC 4.2.1.17). Catalysed by enoyl-CoA hydratase: paaF; 3-hydroxyacyl-CoA dehydrogenase / enoyl-CoA hydratase / 3-hydroxybutyryl-CoA epimerase: fadJ; 3-hydroxyacyl-CoA dehydrogenase / enoyl-CoA hydratase / 3-hydroxybutyryl-CoA epimerase / enoyl-CoA isomerase: fadB.
7. (S)-3-Hydroxytetradecanoyl-CoA <=> 3-Oxotetradecanoyl-CoA. (S)-3-Hydroxytetradecanoyl-CoA + NAD+ <=> 3-Oxotetradecanoyl-CoA + NADH (R04739, EC 1.1.1.35). Catalysed by 3-hydroxyacyl-CoA dehydrogenase / enoyl-CoA hydratase / 3-hydroxybutyryl-CoA epimerase: fadJ; 3-hydroxyacyl-CoA dehydrogenase / enoyl-CoA hydratase / 3-hydroxybutyryl-CoA epimerase / enoyl-CoA isomerase: fadB.
8. 3-Oxotetradecanoyl-CoA <=> Lauroyl-CoA + Acetyl-CoA. Lauroyl-CoA + Acetyl-CoA <=> CoA + 3-Oxotetradecanoyl-CoA (R03858, EC 2.3.1.16). Catalysed by acetyl-CoA acyltransferase: fadA, fadI.
9. Lauroyl-CoA => 2-trans-Dodecenoyl-CoA. Lauroyl-CoA + FAD <=> 2-trans-Dodecenoyl-CoA + FADH2 (R03857, EC 1.3.99.-). Catalysed by acyl-CoA dehydrogenase: fadE.
10. 2-trans-Dodecenoyl-CoA <=> (S)-3-Hydroxydodecanoyl-CoA. (S)-3-Hydroxydodecanoyl-CoA <=> 2-trans-Dodecenoyl-CoA + H2O (R04170, EC 4.2.1.17). Catalysed by enoyl-CoA hydratase: paaF; 3-hydroxyacyl-CoA dehydrogenase / enoyl-CoA hydratase / 3-hydroxybutyryl-CoA epimerase: fadJ; 3-hydroxyacyl-CoA dehydrogenase / enoyl-CoA hydratase / 3-hydroxybutyryl-CoA epimerase / enoyl-CoA isomerase: fadB.
11. (S)-3-Hydroxydodecanoyl-CoA <=> 3-Oxododecanoyl-CoA. (S)-3-Hydroxydodecanoyl-CoA + NAD+ <=> 3-Oxododecanoyl-CoA + NADH + H+ (R04741, EC 1.1.1.35). Catalysed by 3-hydroxyacyl-CoA dehydrogenase / enoyl-CoA hydratase / 3-hydroxybutyryl-CoA epimerase: fadJ; 3-hydroxyacyl-CoA dehydrogenase / enoyl-CoA hydratase / 3-hydroxybutyryl-CoA epimerase / enoyl-CoA isomerase: fadB.
12. 3-Oxododecanoyl-CoA <=> Decanoyl-CoA + Acetyl-CoA. Decanoyl-CoA + Acetyl-CoA <=> CoA + 3-Oxododecanoyl-CoA (R04742, EC 2.3.1.16). Catalysed by acetyl-CoA acyltransferase: fadA, fadI.
13. Decanoyl-CoA => trans-Dec-2-enoyl-CoA. Decanoyl-CoA + FAD <=> trans-Dec-2-enoyl-CoA + FADH2 (R04754, EC 1.3.99.-). Catalysed by acyl-CoA dehydrogenase: fadE.
14. trans-Dec-2-enoyl-CoA <=> (S)-Hydroxydecanoyl-CoA. (S)-Hydroxydecanoyl-CoA <=> trans-Dec-2-enoyl-CoA + H2O (R04744, EC 4.2.1.17). Catalysed by enoyl-CoA hydratase: paaF; 3-hydroxyacyl-CoA dehydrogenase / enoyl-CoA hydratase / 3-hydroxybutyryl-CoA epimerase: fadJ; 3-hydroxyacyl-CoA dehydrogenase / enoyl-CoA hydratase / 3-hydroxybutyryl-CoA epimerase / enoyl-CoA isomerase: fadB.
15. (S)-Hydroxydecanoyl-CoA <=> 3-Oxodecanoyl-CoA. Reaction R04743. No gene is listed for this step.
16. 3-Oxodecanoyl-CoA <=> Octanoyl-CoA + Acetyl-CoA. Octanoyl-CoA + Acetyl-CoA <=> CoA + 3-Oxodecanoyl-CoA (R03778, EC 2.3.1.16). Catalysed by acetyl-CoA acyltransferase: fadA, fadI.
17. Octanoyl-CoA => trans-Oct-2-enoyl-CoA. Octanoyl-CoA + FAD <=> trans-Oct-2-enoyl-CoA + FADH2 (R03777, EC 1.3.99.-). Catalysed by acyl-CoA dehydrogenase: fadE.
18. trans-Oct-2-enoyl-CoA <=> (S)-3-Hydroxyoctanoyl-CoA. (S)-3-Hydroxyoctanoyl-CoA <=> trans-Oct-2-enoyl-CoA + H2O (R04746, EC 4.2.1.17). Catalysed by enoyl-CoA hydratase: paaF; 3-hydroxyacyl-CoA dehydrogenase / enoyl-CoA hydratase / 3-hydroxybutyryl-CoA epimerase: fadJ; 3-hydroxyacyl-CoA dehydrogenase / enoyl-CoA hydratase / 3-hydroxybutyryl-CoA epimerase / enoyl-CoA isomerase: fadB.
19. (S)-3-Hydroxyoctanoyl-CoA <=> 3-Oxooctanoyl-CoA. (S)-3-Hydroxyoctanoyl-CoA + NAD+ <=> 3-Oxooctanoyl-CoA + NADH + H+ (R04745, EC 1.1.1.35). Catalysed by 3-hydroxyacyl-CoA dehydrogenase / enoyl-CoA hydratase / 3-hydroxybutyryl-CoA epimerase: fadJ; 3-hydroxyacyl-CoA dehydrogenase / enoyl-CoA hydratase / 3-hydroxybutyryl-CoA epimerase / enoyl-CoA isomerase: fadB.
20. 3-Oxooctanoyl-CoA <=> Hexanoyl-CoA + Acetyl-CoA. Hexanoyl-CoA + Acetyl-CoA <=> CoA + 3-Oxooctanoyl-CoA (R04747, EC 2.3.1.16). Catalysed by acetyl-CoA acyltransferase: fadA, fadI.
21. Hexanoyl-CoA => trans-Hex-2-enoyl-CoA. Hexanoyl-CoA + FAD <=> trans-Hex-2-enoyl-CoA + FADH2 (R04751, EC 1.3.99.-). Catalysed by acyl-CoA dehydrogenase: fadE.
22. trans-Hex-2-enoyl-CoA <=> (S)-Hydroxyhexanoyl-CoA. (S)-Hydroxyhexanoyl-CoA <=> trans-Hex-2-enoyl-CoA + H2O (R04749, EC 4.2.1.17). Catalysed by enoyl-CoA hydratase: paaF; 3-hydroxyacyl-CoA dehydrogenase / enoyl-CoA hydratase / 3-hydroxybutyryl-CoA epimerase: fadJ; 3-hydroxyacyl-CoA dehydrogenase / enoyl-CoA hydratase / 3-hydroxybutyryl-CoA epimerase / enoyl-CoA isomerase: fadB.
23. (S)-Hydroxyhexanoyl-CoA <=> 3-Oxohexanoyl-CoA. (S)-Hydroxyhexanoyl-CoA + NAD+ <=> 3-Oxohexanoyl-CoA + NADH + H+ (R04748, EC 1.1.1.35). Catalysed by 3-hydroxyacyl-CoA dehydrogenase / enoyl-CoA hydratase / 3-hydroxybutyryl-CoA epimerase: fadJ; 3-hydroxyacyl-CoA dehydrogenase / enoyl-CoA hydratase / 3-hydroxybutyryl-CoA epimerase / enoyl-CoA isomerase: fadB.
24. 3-Oxohexanoyl-CoA <=> Butanoyl-CoA + Acetyl-CoA. Acetyl-CoA + Butanoyl-CoA <=> CoA + 3-Oxohexanoyl-CoA (R01177, EC 2.3.1.16, 2.3.1.9). Catalysed by acetyl-CoA C-acetyltransferase: yqeF (KO11_08585); acetyl-CoA acyltransferase: fadA, fadI.
25. Butanoyl-CoA <=> Crotonoyl-CoA. Butanoyl-CoA + FAD <=> FADH2 + Crotonoyl-CoA (R01175, EC 1.3.99.-). Catalysed by acyl-CoA dehydrogenase: fadE.
26. Crotonoyl-CoA <=> (S)-3-Hydroxybutanoyl-CoA. (S)-3-Hydroxybutanoyl-CoA <=> Crotonoyl-CoA + H2O (R03026, EC 4.2.1.17). Catalysed by enoyl-CoA hydratase: paaF; 3-hydroxyacyl-CoA dehydrogenase / enoyl-CoA hydratase / 3-hydroxybutyryl-CoA epimerase: fadJ; 3-hydroxyacyl-CoA dehydrogenase / enoyl-CoA hydratase / 3-hydroxybutyryl-CoA epimerase / enoyl-CoA isomerase: fadB.
27. (S)-3-Hydroxybutanoyl-CoA <=> Acetoacetyl-CoA. (S)-3-Hydroxybutanoyl-CoA + NAD+ <=> Acetoacetyl-CoA + NADH + H+ (R01975, EC 1.1.1.35). Catalysed by 3-hydroxyacyl-CoA dehydrogenase / enoyl-CoA hydratase / 3-hydroxybutyryl-CoA epimerase: fadJ; 3-hydroxyacyl-CoA dehydrogenase / enoyl-CoA hydratase / 3-hydroxybutyryl-CoA epimerase / enoyl-CoA isomerase: fadB.
28. Acetoacetyl-CoA <=> Acetyl-CoA. 2 Acetyl-CoA <=> CoA + Acetoacetyl-CoA (R00238, EC 2.3.1.16, 2.3.1.9). Catalysed by acetyl-CoA C-acetyltransferase: yqeF; acetyl-CoA acyltransferase: fadA, fadI.

[Fatty acid biosynthesis, initiation (module M00082, complete in this genome)]
1. Acetyl-CoA => Malonyl-CoA. ATP + Acetyl-CoA + HCO3- <=> ADP + Orthophosphate + Malonyl-CoA (R00742, EC 6.4.1.2). Catalysed by acetyl-CoA carboxylase, biotin carboxylase subunit: accC (KO11_06420); acetyl-CoA carboxylase carboxyl transferase subunit alpha: accA (KO11_00895); acetyl-CoA carboxylase carboxyl transferase subunit beta: accD (KO11_11115); acetyl-CoA carboxylase biotin carboxyl carrier protein: accB (KO11_06425).
2. Malonyl-CoA => Malonyl-[acyl-carrier protein]. Malonyl-CoA + Acyl-carrier protein <=> CoA + Malonyl-[acyl-carrier protein] (R01626, EC 2.3.1.39). Catalysed by [acyl-carrier-protein] S-malonyltransferase: fabD (KO11_17260), KO11_17575.
3. From the substrate of step 1: Acetyl-CoA => Acetyl-[acyl-carrier protein]. Reaction R01624. No gene is listed for this step.
4. Acetyl-[acyl-carrier protein] + Malonyl-[acyl-carrier protein] => Acetoacetyl-[acp]. Reaction R04355 (fabB, fabF), as in step 1 of module M00083.
* Alternative to steps 3-4: Acetyl-CoA + Malonyl-[acyl-carrier protein] => Acetoacetyl-[acp]. Acetyl-CoA + Malonyl-[acyl-carrier protein] <=> Acetoacetyl-[acp] + CoA + CO2 (R10707, EC 2.3.1.180). Catalysed by 3-oxoacyl-[acyl-carrier-protein] synthase III: fabH (KO11_17265).

[Further reactions]
* Hexadecanoic acid => Palmitoyl-CoA. ATP + Hexadecanoic acid + CoA <=> AMP + Palmitoyl-CoA + Diphosphate (R01280, EC 6.2.1.3). Catalysed by long-chain-fatty-acid---CoA ligase: fadD (KO11_13690).
* Hexadecanoyl-[acp] => 3-Oxostearoyl-[acp]. Hexadecanoyl-[acp] + Malonyl-[acyl-carrier protein] <=> 3-Oxostearoyl-[acp] + Acyl-carrier protein + CO2 (R07762, EC 2.3.1.179, 2.3.1.41). Catalysed by 3-oxoacyl-[acyl-carrier-protein] synthase I: fabB; 3-oxoacyl-[acyl-carrier-protein] synthase II: fabF.
* 3-Oxostearoyl-[acp] => (3R)-3-Hydroxyoctadecanoyl-[acyl-carrier protein]. 3-Oxostearoyl-[acp] + NADPH + H+ <=> (3R)-3-Hydroxyoctadecanoyl-[acyl-carrier protein] + NADP+ (R07763, EC 1.1.1.100). Catalysed by 3-oxoacyl-[acyl-carrier protein] reductase: fabG.
* (3R)-3-Hydroxyoctadecanoyl-[acyl-carrier protein] => (2E)-Octadecenoyl-[acp]. (3R)-3-Hydroxyoctadecanoyl-[acyl-carrier protein] <=> (2E)-Octadecenoyl-[acp] + H2O (R07764, EC 2.3.1.-, 4.2.1.-). Catalysed by 3-hydroxyacyl-[acyl-carrier-protein] dehydratase: fabZ.
* (2E)-Octadecenoyl-[acp] => Octadecanoyl-[acyl-carrier protein]. (2E)-Octadecenoyl-[acp] + NADH + H+ <=> Octadecanoyl-[acyl-carrier protein] + NAD+ (R07765, EC 1.3.1.9). Catalysed by enoyl-[acyl-carrier protein] reductase I: fabI.

[Modules complete in this genome]
* beta-Oxidation, acyl-CoA synthesis (M00086)
* Fatty acid biosynthesis, initiation (M00082)
* Fatty acid biosynthesis, elongation (M00083)
* beta-Oxidation (M00087)
